A KEGG organism pathway
Organism: Lacinutrix sp. 5H-3-7-4 (Prokaryotes > Bacteria > Bacteroidota > Lacinutrix)
The steps and any description are KEGG's general ones. This genome's genes are matched to them by orthology.
Only part of this genome's gene assignments is listed here.

[Reactions]
* L-Tyrosine <=> 3-(4-Hydroxyphenyl)pyruvate. L-Tyrosine + 2-Oxoglutarate <=> 3-(4-Hydroxyphenyl)pyruvate + L-Glutamate (R00734, EC 2.6.1.1, 2.6.1.9). Catalysed by aspartate aminotransferase: Lacal_0518, Lacal_1435; histidinol-phosphate aminotransferase: Lacal_2431.
* Prephenate => 3-(4-Hydroxyphenyl)pyruvate. Prephenate + NAD+ <=> 3-(4-Hydroxyphenyl)pyruvate + CO2 + NADH + H+ (R01728, EC 1.3.1.12). Catalysed by prephenate dehydrogenase: Lacal_0456.

Name of this pathway: Novobiocin biosynthesis - Lacinutrix sp. 5H-3-7-4
KEGG pathway lan00401
Class: Metabolism > Biosynthesis of other secondary metabolites
